CAG-269_sp904419495 (ParkinsonLab/Chicken_microbiome), a genome-scale metabolic model of an organism or community that the file does not name: subsystems with one or two reactions (part 1 of 2)

(aminomethyl)phosphonate degradation
1. diphosphate phosphohydrolase, EC 3.6.1.1
   H2O + PPi → 2 Phosphate + H+  (cytosol)
   Genes: k141_807_1278_2183
2. Triphosphate phosphohydrolase, EC 3.6.1.1
   H2O + Triphosphate → PPi + Phosphate + H+  (cytosol)
   Genes: k141_807_1278_2183

glyphosate degradation III
1. diphosphate phosphohydrolase, EC 3.6.1.1
   H2O + PPi → 2 Phosphate + H+  (cytosol)
   Genes: k141_807_1278_2183
2. Triphosphate phosphohydrolase, EC 3.6.1.1
   H2O + Triphosphate → PPi + Phosphate + H+  (cytosol)
   Genes: k141_807_1278_2183

PWY2B4Q-9
1. ATP phosphohydrolase (protein-secreting), EC 7.6.2.2, 3.6.3.44
   H2O + ATP → Phosphate + H+ + ADP  (cytosol)
   Genes: (k141_198_1430_2827 or k141_388_4835_6316 or k141_462_1502_2365 or k141_584_4282_3581 or k141_622_5935_4229 or k141_775_1866_3404 or k141_968_1859_285 or k141_985_7259_8020) and k141_250_2459_27 and k141_622_3845_2391
2. ATP phosphohydrolase (lipopolysaccharide-exporting), EC 7.5.2.5, 3.6.3.39
   H2O [cytosol] + ATP [cytosol] + kdo2-lipid a [cytosol] → Phosphate [cytosol] + H+ [cytosol] + ADP [cytosol] + kdo2-lipid a [extracellular space]
   Genes: k141_622_5917_4214

arsenate detoxification III (mycothiol)
1. ATP phosphohydrolase (protein-secreting), EC 7.6.2.2, 3.6.3.44
   H2O + ATP → Phosphate + H+ + ADP  (cytosol)
   Genes: (k141_198_1430_2827 or k141_388_4835_6316 or k141_462_1502_2365 or k141_584_4282_3581 or k141_622_5935_4229 or k141_775_1866_3404 or k141_968_1859_285 or k141_985_7259_8020) and k141_250_2459_27 and k141_622_3845_2391
2. ATP phosphohydrolase (ferric-ion-transporting), EC 3.6.3.30, 7.2.2.e
   H2O [cytosol] + ATP [cytosol] + fe3 [extracellular space] → Phosphate [cytosol] + H+ [cytosol] + ADP [cytosol] + fe3 [cytosol]
   Genes: k141_198_1430_2827 or k141_775_1866_3404 or k141_985_7259_8020 or k141_171_3384_1183 or k141_248_5784_3940 or k141_622_4013_2394

pyrimidine deoxyribonucleotides de novo biosynthesis III
1. ATP phosphohydrolase (protein-secreting), EC 7.6.2.2, 3.6.3.44
   H2O + ATP → Phosphate + H+ + ADP  (cytosol)
   Genes: (k141_198_1430_2827 or k141_388_4835_6316 or k141_462_1502_2365 or k141_584_4282_3581 or k141_622_5935_4229 or k141_775_1866_3404 or k141_968_1859_285 or k141_985_7259_8020) and k141_250_2459_27 and k141_622_3845_2391

oleandomycin activation/inactivation
1. ATP phosphohydrolase (protein-secreting), EC 7.6.2.2, 3.6.3.44
   H2O + ATP → Phosphate + H+ + ADP  (cytosol)
   Genes: (k141_198_1430_2827 or k141_388_4835_6316 or k141_462_1502_2365 or k141_584_4282_3581 or k141_622_5935_4229 or k141_775_1866_3404 or k141_968_1859_285 or k141_985_7259_8020) and k141_250_2459_27 and k141_622_3845_2391
2. xenobiotic-transporting ATPase, EC 7.6.2.2, 3.6.3.44
   H2O [cytosol] + ATP [cytosol] + Puromycin [cytosol] → Phosphate [cytosol] + H+ [cytosol] + ADP [cytosol] + Puromycin [extracellular space]
   Genes: k141_250_2459_27 and (k141_388_4835_6316 or k141_622_5917_4214 or k141_968_1859_285) and k141_622_3845_2391

pyrimidine deoxyribonucleotides de novo biosynthesis I
1. ATP phosphohydrolase (protein-secreting), EC 7.6.2.2, 3.6.3.44
   H2O + ATP → Phosphate + H+ + ADP  (cytosol)
   Genes: (k141_198_1430_2827 or k141_388_4835_6316 or k141_462_1502_2365 or k141_584_4282_3581 or k141_622_5935_4229 or k141_775_1866_3404 or k141_968_1859_285 or k141_985_7259_8020) and k141_250_2459_27 and k141_622_3845_2391

ATP biosynthesis
1. ATP phosphohydrolase (protein-secreting), EC 7.6.2.2, 3.6.3.44
   H2O + ATP → Phosphate + H+ + ADP  (cytosol)
   Genes: (k141_198_1430_2827 or k141_388_4835_6316 or k141_462_1502_2365 or k141_584_4282_3581 or k141_622_5935_4229 or k141_775_1866_3404 or k141_968_1859_285 or k141_985_7259_8020) and k141_250_2459_27 and k141_622_3845_2391

arsenate detoxification II
1. ATP phosphohydrolase (protein-secreting), EC 7.6.2.2, 3.6.3.44
   H2O + ATP → Phosphate + H+ + ADP  (cytosol)
   Genes: (k141_198_1430_2827 or k141_388_4835_6316 or k141_462_1502_2365 or k141_584_4282_3581 or k141_622_5935_4229 or k141_775_1866_3404 or k141_968_1859_285 or k141_985_7259_8020) and k141_250_2459_27 and k141_622_3845_2391
2. ATP phosphohydrolase (ferric-ion-transporting), EC 3.6.3.30, 7.2.2.e
   H2O [cytosol] + ATP [cytosol] + fe3 [extracellular space] → Phosphate [cytosol] + H+ [cytosol] + ADP [cytosol] + fe3 [cytosol]
   Genes: k141_198_1430_2827 or k141_775_1866_3404 or k141_985_7259_8020 or k141_171_3384_1183 or k141_248_5784_3940 or k141_622_4013_2394

molybdenum cofactor biosynthesis
1. ATP phosphohydrolase (protein-secreting), EC 7.6.2.2, 3.6.3.44
   H2O + ATP → Phosphate + H+ + ADP  (cytosol)
   Genes: (k141_198_1430_2827 or k141_388_4835_6316 or k141_462_1502_2365 or k141_584_4282_3581 or k141_622_5935_4229 or k141_775_1866_3404 or k141_968_1859_285 or k141_985_7259_8020) and k141_250_2459_27 and k141_622_3845_2391
2. ABC-type manganese permease complex, EC 3.6.3.35, 3.A.1.15.-, 7.2.2.c
   H2O [cytosol] + ATP [cytosol] + Mn2+ [extracellular space] → Phosphate [cytosol] + H+ [cytosol] + ADP [cytosol] + Mn2+ [cytosol]
   Genes: k141_198_1445_2962 or k141_775_1866_3404 or k141_483_2764_53

roxarsone degradation I
1. ATP phosphohydrolase (protein-secreting), EC 7.6.2.2, 3.6.3.44
   H2O + ATP → Phosphate + H+ + ADP  (cytosol)
   Genes: (k141_198_1430_2827 or k141_388_4835_6316 or k141_462_1502_2365 or k141_584_4282_3581 or k141_622_5935_4229 or k141_775_1866_3404 or k141_968_1859_285 or k141_985_7259_8020) and k141_250_2459_27 and k141_622_3845_2391
2. ATP phosphohydrolase (ferric-ion-transporting), EC 3.6.3.30, 7.2.2.e
   H2O [cytosol] + ATP [cytosol] + fe3 [extracellular space] → Phosphate [cytosol] + H+ [cytosol] + ADP [cytosol] + fe3 [cytosol]
   Genes: k141_198_1430_2827 or k141_775_1866_3404 or k141_985_7259_8020 or k141_171_3384_1183 or k141_248_5784_3940 or k141_622_4013_2394

PWY-8421
1. ATP phosphohydrolase (protein-secreting), EC 7.6.2.2, 3.6.3.44
   H2O + ATP → Phosphate + H+ + ADP  (cytosol)
   Genes: (k141_198_1430_2827 or k141_388_4835_6316 or k141_462_1502_2365 or k141_584_4282_3581 or k141_622_5935_4229 or k141_775_1866_3404 or k141_968_1859_285 or k141_985_7259_8020) and k141_250_2459_27 and k141_622_3845_2391
2. ATP phosphohydrolase (lipopolysaccharide-exporting), EC 7.5.2.5, 3.6.3.39
   H2O [cytosol] + ATP [cytosol] + kdo2-lipid a [cytosol] → Phosphate [cytosol] + H+ [cytosol] + ADP [cytosol] + kdo2-lipid a [extracellular space]
   Genes: k141_622_5917_4214

PWY-8422
1. ATP phosphohydrolase (protein-secreting), EC 7.6.2.2, 3.6.3.44
   H2O + ATP → Phosphate + H+ + ADP  (cytosol)
   Genes: (k141_198_1430_2827 or k141_388_4835_6316 or k141_462_1502_2365 or k141_584_4282_3581 or k141_622_5935_4229 or k141_775_1866_3404 or k141_968_1859_285 or k141_985_7259_8020) and k141_250_2459_27 and k141_622_3845_2391
2. ATP phosphohydrolase (lipopolysaccharide-exporting), EC 7.5.2.5, 3.6.3.39
   H2O [cytosol] + ATP [cytosol] + kdo2-lipid a [cytosol] → Phosphate [cytosol] + H+ [cytosol] + ADP [cytosol] + kdo2-lipid a [extracellular space]
   Genes: k141_622_5917_4214

PWY-8423
1. ATP phosphohydrolase (protein-secreting), EC 7.6.2.2, 3.6.3.44
   H2O + ATP → Phosphate + H+ + ADP  (cytosol)
   Genes: (k141_198_1430_2827 or k141_388_4835_6316 or k141_462_1502_2365 or k141_584_4282_3581 or k141_622_5935_4229 or k141_775_1866_3404 or k141_968_1859_285 or k141_985_7259_8020) and k141_250_2459_27 and k141_622_3845_2391
2. ATP phosphohydrolase (lipopolysaccharide-exporting), EC 7.5.2.5, 3.6.3.39
   H2O [cytosol] + ATP [cytosol] + kdo2-lipid a [cytosol] → Phosphate [cytosol] + H+ [cytosol] + ADP [cytosol] + kdo2-lipid a [extracellular space]
   Genes: k141_622_5917_4214

PI-ABC-TRANS
1. ATP phosphohydrolase (protein-secreting), EC 7.6.2.2, 3.6.3.44
   H2O + ATP → Phosphate + H+ + ADP  (cytosol)
   Genes: (k141_198_1430_2827 or k141_388_4835_6316 or k141_462_1502_2365 or k141_584_4282_3581 or k141_622_5935_4229 or k141_775_1866_3404 or k141_968_1859_285 or k141_985_7259_8020) and k141_250_2459_27 and k141_622_3845_2391
2. phosphate-transporting ATPase, EC 3.6.3.27, 3.A.1.7.-, 7.3.2.1
   H2O [cytosol] + ATP [cytosol] + Phosphate [extracellular space] → 2 Phosphate [cytosol] + H+ [cytosol] + ADP [cytosol]
   Genes: k141_388_4835_6316 or k141_462_1502_2365 or k141_622_4013_2394 or k141_622_5917_4214 or k141_968_1859_285 or k141_985_7259_8020 or k141_973_7898_8887

NA-F0F1ATPSYN
1. ATP phosphohydrolase (protein-secreting), EC 7.6.2.2, 3.6.3.44
   H2O + ATP → Phosphate + H+ + ADP  (cytosol)
   Genes: (k141_198_1430_2827 or k141_388_4835_6316 or k141_462_1502_2365 or k141_584_4282_3581 or k141_622_5935_4229 or k141_775_1866_3404 or k141_968_1859_285 or k141_985_7259_8020) and k141_250_2459_27 and k141_622_3845_2391

urea cycle
1. Carbon-dioxide:ammonia ligase (ADP-forming,carbamate-phosphorylating), EC 6.3.4.16, 2.7.2.5
   H2O + 2 ATP + CO2 + NH3 → Phosphate + 3 H+ + 2 ADP + Carbamoylphosphate  (cytosol)
   Genes: k141_181_2713_5889

guadinomine B biosynthesis
1. Carbon-dioxide:ammonia ligase (ADP-forming,carbamate-phosphorylating), EC 6.3.4.16, 2.7.2.5
   H2O + 2 ATP + CO2 + NH3 → Phosphate + 3 H+ + 2 ADP + Carbamoylphosphate  (cytosol)
   Genes: k141_181_2713_5889

L-methionine degradation I (to L-homocysteine)
1. ATP:L-methionine S-adenosyltransferase, EC 2.5.1.6, 2.4.2.13
   H2O + ATP + L-Methionine → PPi + Phosphate + H+ + S-Adenosyl-L-methionine  (cytosol)
   Genes: k141_622_12322_11231
2. ATP:L-selenomethione S-adenosyltransferase, EC 2.5.1.6, 2.4.2.13
   H2O + ATP + Selenomethionine → PPi + Phosphate + H+ + Se-Adenosylselenomethionine  (cytosol)
   Genes: k141_622_12322_11231

S-adenosyl-L-methionine cycle II
1. ATP:L-methionine S-adenosyltransferase, EC 2.5.1.6, 2.4.2.13
   H2O + ATP + L-Methionine → PPi + Phosphate + H+ + S-Adenosyl-L-methionine  (cytosol)
   Genes: k141_622_12322_11231
2. ATP:L-selenomethione S-adenosyltransferase, EC 2.5.1.6, 2.4.2.13
   H2O + ATP + Selenomethionine → PPi + Phosphate + H+ + Se-Adenosylselenomethionine  (cytosol)
   Genes: k141_622_12322_11231

S-adenosyl-L-methionine salvage I
1. ATP:L-methionine S-adenosyltransferase, EC 2.5.1.6, 2.4.2.13
   H2O + ATP + L-Methionine → PPi + Phosphate + H+ + S-Adenosyl-L-methionine  (cytosol)
   Genes: k141_622_12322_11231
2. ATP:L-selenomethione S-adenosyltransferase, EC 2.5.1.6, 2.4.2.13
   H2O + ATP + Selenomethionine → PPi + Phosphate + H+ + Se-Adenosylselenomethionine  (cytosol)
   Genes: k141_622_12322_11231

S-adenosyl-L-methionine biosynthesis
1. ATP:L-methionine S-adenosyltransferase, EC 2.5.1.6, 2.4.2.13
   H2O + ATP + L-Methionine → PPi + Phosphate + H+ + S-Adenosyl-L-methionine  (cytosol)
   Genes: k141_622_12322_11231
2. ATP:L-selenomethione S-adenosyltransferase, EC 2.5.1.6, 2.4.2.13
   H2O + ATP + Selenomethionine → PPi + Phosphate + H+ + Se-Adenosylselenomethionine  (cytosol)
   Genes: k141_622_12322_11231

PWY-6151-GS
1. ATP:L-methionine S-adenosyltransferase, EC 2.5.1.6, 2.4.2.13
   H2O + ATP + L-Methionine → PPi + Phosphate + H+ + S-Adenosyl-L-methionine  (cytosol)
   Genes: k141_622_12322_11231
2. ATP:L-selenomethione S-adenosyltransferase, EC 2.5.1.6, 2.4.2.13
   H2O + ATP + Selenomethionine → PPi + Phosphate + H+ + Se-Adenosylselenomethionine  (cytosol)
   Genes: k141_622_12322_11231

L-lactaldehyde degradation (aerobic)
1. Pyruvaldehyde:NAD+ oxidoreductase, EC 1.2.1.22
   H2O + NAD + 2-Oxopropanal → 2 H+ + Pyruvate + NADH  (cytosol)
   Genes: k141_285_1453_29
2. (S)-lactaldehyde:NAD+ oxidoreductase, EC 1.2.1.21
   H2O + NAD + L-Lactaldehyde → 2 H+ + NADH + L-Lactate  (cytosol)
   Genes: k141_285_1453_29

lactate biosynthesis (archaea)
1. Pyruvaldehyde:NAD+ oxidoreductase, EC 1.2.1.22
   H2O + NAD + 2-Oxopropanal → 2 H+ + Pyruvate + NADH  (cytosol)
   Genes: k141_285_1453_29
2. (S)-lactaldehyde:NAD+ oxidoreductase, EC 1.2.1.21
   H2O + NAD + L-Lactaldehyde → 2 H+ + NADH + L-Lactate  (cytosol)
   Genes: k141_285_1453_29

methylglyoxal degradation VII
1. Pyruvaldehyde:NAD+ oxidoreductase, EC 1.2.1.22
   H2O + NAD + 2-Oxopropanal → 2 H+ + Pyruvate + NADH  (cytosol)
   Genes: k141_285_1453_29

L-rhamnose degradation II
1. Pyruvaldehyde:NAD+ oxidoreductase, EC 1.2.1.22
   H2O + NAD + 2-Oxopropanal → 2 H+ + Pyruvate + NADH  (cytosol)
   Genes: k141_285_1453_29
2. (S)-lactaldehyde:NAD+ oxidoreductase, EC 1.2.1.21
   H2O + NAD + L-Lactaldehyde → 2 H+ + NADH + L-Lactate  (cytosol)
   Genes: k141_285_1453_29

reductive monocarboxylic acid cycle
1. Acetyl-CoA:formate C-acetyltransferase, EC 2.3.1.54
   Pyruvate + CoA → Acetyl-CoA + Formate  (cytosol)
   Genes: k141_81_2592_367
2. propanoyl-CoA:formate C-propanoyltransferase, EC 2.3.1.54
   CoA + 2-Oxobutyrate → Formate + Propionyl-CoA  (cytosol)
   Genes: k141_81_2592_367

L-lysine fermentation to acetate and butanoate
1. acetyl-CoA:phosphate acetyltransferase, EC 2.3.1.8
   Phosphate + Acetyl-CoA ⇌ CoA + Acetylphosphate  (cytosol)
   Genes: k141_622_9895_8906
2. ATP:acetate phosphotransferase, EC 2.7.2.1
   ATP + Acetate ⇌ ADP + Acetylphosphate  (cytosol)
   Genes: k141_622_7485_6301 or k141_622_8791_7613

gallate degradation III (anaerobic)
1. acetyl-CoA:phosphate acetyltransferase, EC 2.3.1.8
   Phosphate + Acetyl-CoA ⇌ CoA + Acetylphosphate  (cytosol)
   Genes: k141_622_9895_8906
2. ATP:acetate phosphotransferase, EC 2.7.2.1
   ATP + Acetate ⇌ ADP + Acetylphosphate  (cytosol)
   Genes: k141_622_7485_6301 or k141_622_8791_7613

acetate and ATP formation from acetyl-CoA I
1. acetyl-CoA:phosphate acetyltransferase, EC 2.3.1.8
   Phosphate + Acetyl-CoA ⇌ CoA + Acetylphosphate  (cytosol)
   Genes: k141_622_9895_8906
2. ATP:acetate phosphotransferase, EC 2.7.2.1
   ATP + Acetate ⇌ ADP + Acetylphosphate  (cytosol)
   Genes: k141_622_7485_6301 or k141_622_8791_7613

sulfoacetaldehyde degradation I
1. acetyl-CoA:phosphate acetyltransferase, EC 2.3.1.8
   Phosphate + Acetyl-CoA ⇌ CoA + Acetylphosphate  (cytosol)
   Genes: k141_622_9895_8906

pyruvate fermentation to acetate II
1. acetyl-CoA:phosphate acetyltransferase, EC 2.3.1.8
   Phosphate + Acetyl-CoA ⇌ CoA + Acetylphosphate  (cytosol)
   Genes: k141_622_9895_8906
2. ATP:acetate phosphotransferase, EC 2.7.2.1
   ATP + Acetate ⇌ ADP + Acetylphosphate  (cytosol)
   Genes: k141_622_7485_6301 or k141_622_8791_7613

purine nucleobases degradation II (anaerobic)
1. acetyl-CoA:phosphate acetyltransferase, EC 2.3.1.8
   Phosphate + Acetyl-CoA ⇌ CoA + Acetylphosphate  (cytosol)
   Genes: k141_622_9895_8906
2. ATP:acetate phosphotransferase, EC 2.7.2.1
   ATP + Acetate ⇌ ADP + Acetylphosphate  (cytosol)
   Genes: k141_622_7485_6301 or k141_622_8791_7613

sulfolactate degradation II
1. acetyl-CoA:phosphate acetyltransferase, EC 2.3.1.8
   Phosphate + Acetyl-CoA ⇌ CoA + Acetylphosphate  (cytosol)
   Genes: k141_622_9895_8906

lactate fermentation to acetate, CO2 and hydrogen (Desulfovibrionales)
1. acetyl-CoA:phosphate acetyltransferase, EC 2.3.1.8
   Phosphate + Acetyl-CoA ⇌ CoA + Acetylphosphate  (cytosol)
   Genes: k141_622_9895_8906
2. ATP:acetate phosphotransferase, EC 2.7.2.1
   ATP + Acetate ⇌ ADP + Acetylphosphate  (cytosol)
   Genes: k141_622_7485_6301 or k141_622_8791_7613

ammonia assimilation cycle III
1. L-Glutamine amidohydrolase, EC 6.3.5.5, 2.7.2.9
   H2O + L-Glutamine → NH3 + L-Glutamate  (cytosol)
   Genes: k141_181_2713_5889 and k141_181_1413_2498

L-asparagine biosynthesis I
1. L-Glutamine amidohydrolase, EC 6.3.5.5, 2.7.2.9
   H2O + L-Glutamine → NH3 + L-Glutamate  (cytosol)
   Genes: k141_181_2713_5889 and k141_181_1413_2498

L-glutamine degradation I
1. L-Glutamine amidohydrolase, EC 6.3.5.5, 2.7.2.9
   H2O + L-Glutamine → NH3 + L-Glutamate  (cytosol)
   Genes: k141_181_2713_5889 and k141_181_1413_2498

L-glutamate biosynthesis I
1. L-Glutamine amidohydrolase, EC 6.3.5.5, 2.7.2.9
   H2O + L-Glutamine → NH3 + L-Glutamate  (cytosol)
   Genes: k141_181_2713_5889 and k141_181_1413_2498

glutaminyl-tRNAgln biosynthesis via transamidation
1. L-Glutamine amidohydrolase, EC 6.3.5.5, 2.7.2.9
   H2O + L-Glutamine → NH3 + L-Glutamate  (cytosol)
   Genes: k141_181_2713_5889 and k141_181_1413_2498
2. L-Glutamate:tRNA(Glu) ligase (AMP-forming), EC 6.1.1.24
   ATP + L-Glutamate + tRNA-Glu → PPi + H+ + AMP + L-Glutamyl-tRNA-Glu  (cytosol)
   Genes: k141_875_1612_65

trans-4-hydroxy-L-proline degradation II
1. 2,5-dioxopentanoate:NADP+ 5-oxidoreductase, EC 1.2.1.26
   H2O + NADP + 2,5-Dioxopentanoate ⇌ 2 H+ + NADPH + 2-Oxoglutarate  (cytosol)
   Genes: k141_285_1480_38

L-arabinose degradation III
1. 2,5-dioxopentanoate:NADP+ 5-oxidoreductase, EC 1.2.1.26
   H2O + NADP + 2,5-Dioxopentanoate ⇌ 2 H+ + NADPH + 2-Oxoglutarate  (cytosol)
   Genes: k141_285_1480_38

D-galacturonate degradation II
1. 2,5-dioxopentanoate:NADP+ 5-oxidoreductase, EC 1.2.1.26
   H2O + NADP + 2,5-Dioxopentanoate ⇌ 2 H+ + NADPH + 2-Oxoglutarate  (cytosol)
   Genes: k141_285_1480_38

D-galactarate degradation II
1. 2,5-dioxopentanoate:NADP+ 5-oxidoreductase, EC 1.2.1.26
   H2O + NADP + 2,5-Dioxopentanoate ⇌ 2 H+ + NADPH + 2-Oxoglutarate  (cytosol)
   Genes: k141_285_1480_38

D-glucarate degradation II
1. 2,5-dioxopentanoate:NADP+ 5-oxidoreductase, EC 1.2.1.26
   H2O + NADP + 2,5-Dioxopentanoate ⇌ 2 H+ + NADPH + 2-Oxoglutarate  (cytosol)
   Genes: k141_285_1480_38

D-glucuronate degradation II
1. 2,5-dioxopentanoate:NADP+ 5-oxidoreductase, EC 1.2.1.26
   H2O + NADP + 2,5-Dioxopentanoate ⇌ 2 H+ + NADPH + 2-Oxoglutarate  (cytosol)
   Genes: k141_285_1480_38

L-lyxonate degradation
1. 2,5-dioxopentanoate:NADP+ 5-oxidoreductase, EC 1.2.1.26
   H2O + NADP + 2,5-Dioxopentanoate ⇌ 2 H+ + NADPH + 2-Oxoglutarate  (cytosol)
   Genes: k141_285_1480_38

D-xylose degradation V
1. 2,5-dioxopentanoate:NADP+ 5-oxidoreductase, EC 1.2.1.26
   H2O + NADP + 2,5-Dioxopentanoate ⇌ 2 H+ + NADPH + 2-Oxoglutarate  (cytosol)
   Genes: k141_285_1480_38

UDP-alpha-D-glucuronate biosynthesis (from UDP-glucose)
1. UDP-glucose:NAD+ 6-oxidoreductase, EC 1.1.1.22
   H2O + 2 NAD + UDP-glucose ⇌ 3 H+ + 2 NADH + UDPglucuronate  (cytosol)
   Genes: k141_399_7110_8414

teichuronic acid biosynthesis (B. subtilis 168)
1. UDP-glucose:NAD+ 6-oxidoreductase, EC 1.1.1.22
   H2O + 2 NAD + UDP-glucose ⇌ 3 H+ + 2 NADH + UDPglucuronate  (cytosol)
   Genes: k141_399_7110_8414
2. UDP-N-acetyl-D-glucosamine 4-epimerase, EC 5.1.3.2
   UDP-N-acetylglucosamine ⇌ UDP-N-acetyl-D-galactosamine  (cytosol)
   Genes: k141_318_3533_4519

purine nucleobases degradation I (anaerobic)
1. ATP:acetate phosphotransferase, EC 2.7.2.1
   ATP + Acetate ⇌ ADP + Acetylphosphate  (cytosol)
   Genes: k141_622_7485_6301 or k141_622_8791_7613

glycine degradation (Stickland reaction)
1. ATP:acetate phosphotransferase, EC 2.7.2.1
   ATP + Acetate ⇌ ADP + Acetylphosphate  (cytosol)
   Genes: k141_622_7485_6301 or k141_622_8791_7613

reductive glycine pathway of autotrophic CO2 fixation
1. ATP:acetate phosphotransferase, EC 2.7.2.1
   ATP + Acetate ⇌ ADP + Acetylphosphate  (cytosol)
   Genes: k141_622_7485_6301 or k141_622_8791_7613
2. Formate:tetrahydrofolate ligase (ADP-forming), EC 6.3.4.3
   ATP + Formate + Tetrahydrofolate → Phosphate + ADP + 10-Formyltetrahydrofolate  (cytosol)
   Genes: k141_145_214_1869

glyoxylate cycle
1. acetyl-CoA:oxaloacetate C-acetyltransferase (thioester-hydrolysing), EC 2.3.3.3, 2.3.3.16, 2.3.3.1, 4.1.3.7
   H2O + Acetyl-CoA + Oxaloacetate → H+ + CoA + Citrate  (cytosol)
   Genes: k141_605_318_1571

TCA cycle IV (2-oxoglutarate decarboxylase)
1. acetyl-CoA:oxaloacetate C-acetyltransferase (thioester-hydrolysing), EC 2.3.3.3, 2.3.3.16, 2.3.3.1, 4.1.3.7
   H2O + Acetyl-CoA + Oxaloacetate → H+ + CoA + Citrate  (cytosol)
   Genes: k141_605_318_1571
2. Succinate-semialdehyde:NADP+ oxidoreductase, EC 1.2.1.79
   H2O + NADP + 4-Oxobutanoate → 2 H+ + NADPH + Succinate  (cytosol)
   Genes: k141_285_1453_29

partial TCA cycle (obligate autotrophs)
1. acetyl-CoA:oxaloacetate C-acetyltransferase (thioester-hydrolysing), EC 2.3.3.3, 2.3.3.16, 2.3.3.1, 4.1.3.7
   H2O + Acetyl-CoA + Oxaloacetate → H+ + CoA + Citrate  (cytosol)
   Genes: k141_605_318_1571

methylaspartate cycle
1. acetyl-CoA:oxaloacetate C-acetyltransferase (thioester-hydrolysing), EC 2.3.3.3, 2.3.3.16, 2.3.3.1, 4.1.3.7
   H2O + Acetyl-CoA + Oxaloacetate → H+ + CoA + Citrate  (cytosol)
   Genes: k141_605_318_1571

TCA cycle V (2-oxoglutarate synthase)
1. acetyl-CoA:oxaloacetate C-acetyltransferase (thioester-hydrolysing), EC 2.3.3.3, 2.3.3.16, 2.3.3.1, 4.1.3.7
   H2O + Acetyl-CoA + Oxaloacetate → H+ + CoA + Citrate  (cytosol)
   Genes: k141_605_318_1571

TCA cycle VII (acetate-producers)
1. acetyl-CoA:oxaloacetate C-acetyltransferase (thioester-hydrolysing), EC 2.3.3.3, 2.3.3.16, 2.3.3.1, 4.1.3.7
   H2O + Acetyl-CoA + Oxaloacetate → H+ + CoA + Citrate  (cytosol)
   Genes: k141_605_318_1571

TCA cycle VI (Helicobacter)
1. acetyl-CoA:oxaloacetate C-acetyltransferase (thioester-hydrolysing), EC 2.3.3.3, 2.3.3.16, 2.3.3.1, 4.1.3.7
   H2O + Acetyl-CoA + Oxaloacetate → H+ + CoA + Citrate  (cytosol)
   Genes: k141_605_318_1571

TCA cycle I (prokaryotic)
1. acetyl-CoA:oxaloacetate C-acetyltransferase (thioester-hydrolysing), EC 2.3.3.3, 2.3.3.16, 2.3.3.1, 4.1.3.7
   H2O + Acetyl-CoA + Oxaloacetate → H+ + CoA + Citrate  (cytosol)
   Genes: k141_605_318_1571

glycine biosynthesis III
1. L-Alanine:glyoxylate aminotransferase, EC 2.6.1.44
   L-Alanine + Glyoxalate → Pyruvate + Glycine  (cytosol)
   Genes: k141_647_6754_5657 or k141_680_12228_11302

UDP-N-acetyl-D-galactosamine biosynthesis I
1. UDP-N-acetyl-D-glucosamine 4-epimerase, EC 5.1.3.2
   UDP-N-acetylglucosamine ⇌ UDP-N-acetyl-D-galactosamine  (cytosol)
   Genes: k141_318_3533_4519

L-homoserine biosynthesis
1. ATP:L-aspartate 4-phosphotransferase, EC 2.7.2.4
   ATP + L-Aspartate ⇌ ADP + 4-Phospho-L-aspartate  (cytosol)
2. L-Aspartate-4-semialdehyde:NADP+ oxidoreductase (phosphorylating), EC 1.2.1.11
   Phosphate + NADP + L-Aspartate4-semialdehyde ⇌ H+ + NADPH + 4-Phospho-L-aspartate  (cytosol)
   Genes: k141_399_21467_20502

ectoine biosynthesis
1. ATP:L-aspartate 4-phosphotransferase, EC 2.7.2.4
   ATP + L-Aspartate ⇌ ADP + 4-Phospho-L-aspartate  (cytosol)
2. L-Aspartate-4-semialdehyde:NADP+ oxidoreductase (phosphorylating), EC 1.2.1.11
   Phosphate + NADP + L-Aspartate4-semialdehyde ⇌ H+ + NADPH + 4-Phospho-L-aspartate  (cytosol)
   Genes: k141_399_21467_20502

spermidine biosynthesis II
1. ATP:L-aspartate 4-phosphotransferase, EC 2.7.2.4
   ATP + L-Aspartate ⇌ ADP + 4-Phospho-L-aspartate  (cytosol)
2. L-Aspartate-4-semialdehyde:NADP+ oxidoreductase (phosphorylating), EC 1.2.1.11
   Phosphate + NADP + L-Aspartate4-semialdehyde ⇌ H+ + NADPH + 4-Phospho-L-aspartate  (cytosol)
   Genes: k141_399_21467_20502

norspermidine biosynthesis
1. ATP:L-aspartate 4-phosphotransferase, EC 2.7.2.4
   ATP + L-Aspartate ⇌ ADP + 4-Phospho-L-aspartate  (cytosol)
2. L-Aspartate-4-semialdehyde:NADP+ oxidoreductase (phosphorylating), EC 1.2.1.11
   Phosphate + NADP + L-Aspartate4-semialdehyde ⇌ H+ + NADPH + 4-Phospho-L-aspartate  (cytosol)
   Genes: k141_399_21467_20502

grixazone biosynthesis
1. ATP:L-aspartate 4-phosphotransferase, EC 2.7.2.4
   ATP + L-Aspartate ⇌ ADP + 4-Phospho-L-aspartate  (cytosol)
2. L-Aspartate-4-semialdehyde:NADP+ oxidoreductase (phosphorylating), EC 1.2.1.11
   Phosphate + NADP + L-Aspartate4-semialdehyde ⇌ H+ + NADPH + 4-Phospho-L-aspartate  (cytosol)
   Genes: k141_399_21467_20502

L-methionine biosynthesis IV
1. ATP:L-aspartate 4-phosphotransferase, EC 2.7.2.4
   ATP + L-Aspartate ⇌ ADP + 4-Phospho-L-aspartate  (cytosol)
2. L-Aspartate-4-semialdehyde:NADP+ oxidoreductase (phosphorylating), EC 1.2.1.11
   Phosphate + NADP + L-Aspartate4-semialdehyde ⇌ H+ + NADPH + 4-Phospho-L-aspartate  (cytosol)
   Genes: k141_399_21467_20502

platensimycin biosynthesis
1. ATP:L-aspartate 4-phosphotransferase, EC 2.7.2.4
   ATP + L-Aspartate ⇌ ADP + 4-Phospho-L-aspartate  (cytosol)
2. L-Aspartate-4-semialdehyde:NADP+ oxidoreductase (phosphorylating), EC 1.2.1.11
   Phosphate + NADP + L-Aspartate4-semialdehyde ⇌ H+ + NADPH + 4-Phospho-L-aspartate  (cytosol)
   Genes: k141_399_21467_20502

cremeomycin biosynthesis
1. ATP:L-aspartate 4-phosphotransferase, EC 2.7.2.4
   ATP + L-Aspartate ⇌ ADP + 4-Phospho-L-aspartate  (cytosol)
2. L-Aspartate-4-semialdehyde:NADP+ oxidoreductase (phosphorylating), EC 1.2.1.11
   Phosphate + NADP + L-Aspartate4-semialdehyde ⇌ H+ + NADPH + 4-Phospho-L-aspartate  (cytosol)
   Genes: k141_399_21467_20502

PWY-6559-2
1. ATP:L-aspartate 4-phosphotransferase, EC 2.7.2.4
   ATP + L-Aspartate ⇌ ADP + 4-Phospho-L-aspartate  (cytosol)
2. L-Aspartate-4-semialdehyde:NADP+ oxidoreductase (phosphorylating), EC 1.2.1.11
   Phosphate + NADP + L-Aspartate4-semialdehyde ⇌ H+ + NADPH + 4-Phospho-L-aspartate  (cytosol)
   Genes: k141_399_21467_20502

THRBIOSYN-GS
1. ATP:L-aspartate 4-phosphotransferase, EC 2.7.2.4
   ATP + L-Aspartate ⇌ ADP + 4-Phospho-L-aspartate  (cytosol)
2. L-Aspartate-4-semialdehyde:NADP+ oxidoreductase (phosphorylating), EC 1.2.1.11
   Phosphate + NADP + L-Aspartate4-semialdehyde ⇌ H+ + NADPH + 4-Phospho-L-aspartate  (cytosol)
   Genes: k141_399_21467_20502

CMP phosphorylation
1. ATP:CMP phosphotransferase, EC 2.7.4.22, 2.7.4.14, 2.7.4.5
   H+ + ATP + CMP → ADP + CDP  (cytosol)
   Genes: k141_495_5954_6655
2. ATP:dCMP phosphotransferase, EC 2.7.4.22, 2.7.4.14, 2.7.4.5
   H+ + ATP + dCMP ⇌ ADP + dCDP  (cytosol)
   Genes: k141_495_5954_6655

pyruvate fermentation to lactate
1. (S)-Lactate:NAD+ oxidoreductase, EC 1.1.1.27
   NAD + L-Lactate ⇌ H+ + Pyruvate + NADH  (cytosol)
   Genes: k141_897_1470_2414
2. 3-Mercaptolactate:NAD+ oxidoreductase, EC 1.1.1.27
   NAD + 3-Mercaptolactate ⇌ H+ + NADH + Mercaptopyruvate  (cytosol)
   Genes: k141_897_1470_2414

PWY-8086-GS
1. (S)-Lactate:NAD+ oxidoreductase, EC 1.1.1.27
   NAD + L-Lactate ⇌ H+ + Pyruvate + NADH  (cytosol)
   Genes: k141_897_1470_2414
2. 3-Mercaptolactate:NAD+ oxidoreductase, EC 1.1.1.27
   NAD + 3-Mercaptolactate ⇌ H+ + NADH + Mercaptopyruvate  (cytosol)
   Genes: k141_897_1470_2414

1,2-dichloroethane degradation
1. Acetaldehyde:NADP+ oxidoreductase, EC 1.2.1.5
   H2O + NADP + Acetaldehyde → 2 H+ + NADPH + Acetate  (cytosol)
   Genes: k141_285_1507_44
2. 6-Oxohexanoate:NADP oxidoreductase, EC 1.2.1.63
   H2O + NADP + 6-Oxohexanoate ⇌ 2 H+ + NADPH + Adipate  (cytosol)
   Genes: k141_285_1453_29

L-carnitine degradation III
1. Acetaldehyde:NADP+ oxidoreductase, EC 1.2.1.5
   H2O + NADP + Acetaldehyde → 2 H+ + NADPH + Acetate  (cytosol)
   Genes: k141_285_1507_44
2. 6-Oxohexanoate:NADP oxidoreductase, EC 1.2.1.63
   H2O + NADP + 6-Oxohexanoate ⇌ 2 H+ + NADPH + Adipate  (cytosol)
   Genes: k141_285_1453_29

4-aminobutanoate degradation I
1. Succinate-semialdehyde:NAD+ oxidoreductase, EC 1.2.1.24
   H2O + NAD + 4-Oxobutanoate → 2 H+ + NADH + Succinate  (cytosol)
   Genes: k141_285_1480_38

N-methylpyrrolidone degradation
1. Succinate-semialdehyde:NAD+ oxidoreductase, EC 1.2.1.24
   H2O + NAD + 4-Oxobutanoate → 2 H+ + NADH + Succinate  (cytosol)
   Genes: k141_285_1480_38

4-hydroxyphenylacetate degradation
1. Succinate-semialdehyde:NADP+ oxidoreductase, EC 1.2.1.79
   H2O + NADP + 4-Oxobutanoate → 2 H+ + NADPH + Succinate  (cytosol)
   Genes: k141_285_1453_29
2. 5-carboxymethyl-2-hydroxymuconic-semialdehyde:NAD+ oxidoreductase, EC 1.2.1.60
   H2O + NAD + 5-Carboxymethyl-2-hydroxymuconic semialdehyde ⇌ 2 H+ + NADH + 5-Carboxymethyl-2-hydroxymuconate  (cytosol)
   Genes: k141_285_1453_29

nicotine degradation I (pyridine pathway)
1. Succinate-semialdehyde:NADP+ oxidoreductase, EC 1.2.1.79
   H2O + NADP + 4-Oxobutanoate → 2 H+ + NADPH + Succinate  (cytosol)
   Genes: k141_285_1453_29

4-aminobutanoate degradation II
1. Succinate-semialdehyde:NADP+ oxidoreductase, EC 1.2.1.79
   H2O + NADP + 4-Oxobutanoate → 2 H+ + NADPH + Succinate  (cytosol)
   Genes: k141_285_1453_29

nicotine degradation II (pyrrolidine pathway)
1. Succinate-semialdehyde:NADP+ oxidoreductase, EC 1.2.1.79
   H2O + NADP + 4-Oxobutanoate → 2 H+ + NADPH + Succinate  (cytosol)
   Genes: k141_285_1453_29

jadomycin biosynthesis
1. Acetyl-CoA:carbon-dioxide ligase (ADP-forming), EC 6.4.1.2
   ATP + Acetyl-CoA + H2CO3 → Phosphate + H+ + ADP + Malonyl-CoA  (cytosol)
   Genes: k141_761_5045_5830 and (k141_761_4103_5782 or k141_761_2385_3713)

CDP-diacylglycerol biosynthesis II
1. sn-Glycerol-3-phosphate:NAD+ 2-oxidoreductase, EC 1.1.1.94
   H+ + NADH + Glycerone-phosphate → NAD + Glycerol-3-phosphate  (cytosol)
   Genes: k141_634_3698_4648
2. sn-Glycerol-3-phosphate:NADP+ 2-oxidoreductase, EC 1.1.1.94
   H+ + NADPH + Glycerone-phosphate → NADP + Glycerol-3-phosphate  (cytosol)
   Genes: k141_634_3698_4648